Vitamin B6 metabolism in an organism or community that the file does not name
Subsystem of Model Exported from COBRA Toolbox (emilpaulitz/PCM), a genome-scale metabolic model of an organism or community that the file does not name. It holds 12 reactions and 6 genes.

- O2, oxygen + Pyridoxine phosphate -> Pyridoxal phosphate + Hydrogen peroxide in the chloroplast. pyridoxine 5'-phosphate:oxygen oxidoreductase, encoded by ATKyr_1_5G49090. Imported from aragem model, gpr from Uniprot
- H2O, water + O2, oxygen + H+, proton + Pyridoxamine phosphate -> Pyridoxal phosphate + Hydrogen peroxide + Ammonia in the chloroplast. pyridoxamine-5'-phosphate:oxygen oxidoreductase (deaminating), encoded by ATKyr_1_5G49090. Imported from aragem model, gpr from Uniprot
- NADP+ + Pyridoxine -> NADPH + H+, proton + Pyridoxal in the chloroplast. pyridoxine:NADP+ 4-oxidoreductase, encoded by ATKyr_1_5G52480. Imported from aragem model, gpr from Uniprot
- NADPH + H+, proton + Pyridoxal -> NADP+ + Pyridoxine in the chloroplast. pyridoxine:NADP+ 4-oxidoreductase (reversible), encoded by ATKyr_1_5G52480. Imported from aragem model, gpr from Uniprot
- alpha-Ketoglutarate, 2-Oxoglutarate + H+, proton + O-Phospho-4-hydroxy-L-threonine -> Glutamate + 2-Oxo-3-hydroxy-4-phosphobutanoate in the chloroplast. O-Phospho-4-hydroxy-L-threonine:2-oxoglutarate aminotransferase, encoded by ATKyr_1_2G19070.
- Glutamate + 2-Oxo-3-hydroxy-4-phosphobutanoate -> alpha-Ketoglutarate, 2-Oxoglutarate + H+, proton + O-Phospho-4-hydroxy-L-threonine in the chloroplast. O-Phospho-4-hydroxy-L-threonine:2-oxoglutarate aminotransferase (reversible), encoded by ATKyr_1_2G19070.
- alpha-Ketoglutarate, 2-Oxoglutarate + H+, proton + O-Phospho-4-hydroxy-L-threonine -> Glutamate + 2-Oxo-3-hydroxy-4-phosphobutanoate in the chloroplast. O-Phospho-4-hydroxy-L-threonine:2-oxoglutarate aminotransferase, encoded by ATKyr_1_4G42940.
- Glutamate + 2-Oxo-3-hydroxy-4-phosphobutanoate -> alpha-Ketoglutarate, 2-Oxoglutarate + H+, proton + O-Phospho-4-hydroxy-L-threonine in the chloroplast. O-Phospho-4-hydroxy-L-threonine:2-oxoglutarate aminotransferase (reversible), encoded by ATKyr_1_4G42940.
- Orthophosphate + 2 H+, proton + 4-Hydroxy-L-threonine -> H2O, water + O-Phospho-4-hydroxy-L-threonine in the chloroplast. O-Phospho-4-hydroxy-L-threonine phospho-lyase (adding water) (reversible), encoded by ATKyr_1_1G65210.
- H2O, water + O-Phospho-4-hydroxy-L-threonine -> Orthophosphate + 2 H+, proton + 4-Hydroxy-L-threonine in the chloroplast. O-Phospho-4-hydroxy-L-threonine phospho-lyase (adding water), encoded by ATKyr_1_1G65210.
- Orthophosphate + 2 H+, proton + 4-Hydroxy-L-threonine -> H2O, water + O-Phospho-4-hydroxy-L-threonine in the chloroplast. O-Phospho-4-hydroxy-L-threonine phospho-lyase (adding water) (reversible), encoded by ATKyr_1_4G37140.
- H2O, water + O-Phospho-4-hydroxy-L-threonine -> Orthophosphate + 2 H+, proton + 4-Hydroxy-L-threonine in the chloroplast. O-Phospho-4-hydroxy-L-threonine phospho-lyase (adding water), encoded by ATKyr_1_4G37140.